AGORA2 Bacillus cereus BAG4X2 1: Beta-alanine metabolism
Organism: Bacillus cereus BAG4X2 1
10 reactions and 25 genes.

1. 2,3-diaminopropanoate ammonia-lyase (23DAPAL)
   2,3-diaminopropionate + Water <=> 2 Ammonium + Pyruvate  (cytosol)
   Genes: WP_000634738.1

2. B-alanine-pyruvate aminotransferase (APATr), EC 2.6.1.18
   beta-alanine + Pyruvate <=> L-alanine + 3-oxopropanoate  (cytosol)
   Genes: WP_000648378.1 or WP_002040014.1
   MetaNetX MNXR738

3. N-(D-1-carboxyethyl)-beta-alanine:NAD+ oxidoreductase(beta-alanine-forming) (CEBALAOR)
   beta-Alanopine + Water + Nicotinamide adenine dinucleotide <=> beta-alanine + proton + Nicotinamide adenine dinucleotide - reduced + Pyruvate  (cytosol)
   Genes: WP_000637202.1 or IEA_RS25720 or IEA_RS16595

4. N-Acetyl-beta-alanine amidohydrolase (NABALAAH)
   Water + N-Acetyl-beta-alanine <=> Acetate + beta-alanine  (cytosol)
   Genes: IEA_RS07765 or WP_002104715.1

5. 3-Hydroxyisobutyryl-Coenzyme A Hydrolase (3HPCOAHYD), EC 3.1.2.4
   3-hydroxypropanoyl-CoA(4-) + Water => 3-hydroxypropionate + Coenzyme A + proton  (cytosol)
   Genes: IEA_RS16100 or WP_000138562.1
   MetaNetX MNXR160

6. Aminobutyraldehyde Dehydrogenase (ABUTD), EC 1.2.1.-, 1.2.1.19, 1.2.1.3
   4-Aminobutanal + Water + Nicotinamide adenine dinucleotide => 4-Aminobutanoate + 2 proton + Nicotinamide adenine dinucleotide - reduced  (cytosol)
   Genes: (WP_000716471.1 or WP_000028365.1 or IEA_RS10440 or WP_000227308.1 or IEA_RS20880 or IEA_RS22385) or (WP_000039420.1 or IEA_RS09075 or IEA_RS15705 or WP_000414844.1)
   Rhea 19108; KEGG R02549; MetaNetX MNXR95191

7. 4-Aminobutyraldehyde:nad[c]+ oxidoreductase (ABUTR), EC 1.2.1.3
   4-Aminobutanal + Water + Nicotinamide adenine dinucleotide phosphate <=> 4-Aminobutanoate + 2 proton + Nicotinamide adenine dinucleotide phosphate - reduced  (cytosol)
   Genes: IEA_RS22385 or IEA_RS20880 or WP_000227308.1 or WP_000716471.1 or WP_000028365.1 or IEA_RS10440
   MetaNetX MNXR14923

8. Aspartate 1-Decarboxylase (ASP1DC), EC 4.1.1.11, 4.1.1.15
   L-aspartate + proton => beta-alanine + Carbon dioxide  (cytosol)
   Genes: 1053187.3.3972.peg
   Rhea 19500; KEGG R00489; MetaNetX MNXR96077

9. beta-Alanyl-CoA cmmonia-lyase (BACOAAL)
   beta-Alanyl-CoA <=> proton + Ammonium + acryloyl-CoA(4-)  (cytosol)
   Genes: WP_000041284.1 or IEA_RS10465 or WP_000813956.1 or IEA_RS04930

10. Beta-Aminopropion Aldehyde:NAD+ Oxidoreductase (BAMPPALDOX)
   beta-Aminopropion aldehyde + Water + Nicotinamide adenine dinucleotide => beta-alanine + 2 proton + Nicotinamide adenine dinucleotide - reduced  (cytosol)
   Genes: WP_000716471.1 or WP_000028365.1 or IEA_RS10440 or WP_000227308.1 or IEA_RS20880 or IEA_RS22385
   MetaNetX MNXR95891

Genes: WP_000634738.1, IEA_RS16100, WP_000138562.1, WP_000716471.1, WP_000028365.1, IEA_RS10440, WP_000227308.1, IEA_RS20880, IEA_RS22385, WP_000039420.1, IEA_RS09075, IEA_RS15705, WP_000414844.1, WP_000648378.1, WP_002040014.1, 1053187.3.3972.peg, WP_000041284.1, IEA_RS10465, WP_000813956.1, IEA_RS04930, WP_000637202.1, IEA_RS25720, IEA_RS16595, IEA_RS07765, WP_002104715.1